One subsystem of Male whole body metabolic reconstruction, Harvey. (Digital-Metabolic-Twin-Centre/gpuGEM), a genome-scale metabolic model of Homo sapiens: 47122 reactions and 439 genes (part 121 of 230).
The model file names no subsystems; reactions are grouped by the subsystem or pathway that their identifiers have in BiGG, VMH, KEGG or MetaCyc, so a group may be only a fragment of its pathway.

reaction | equation | compartment | EC | gene rule | PMID
(continued) NSF and ATP5MC1 and ATP5PD and ATP5PF and ATP5MF and ATP5ME and ATP5PB) or (ATP5MG and NSF and ATP5MC1 and ATP5MF and ATP5PD and ATP5PF and ATP5ME and ATP5PB) or (ATP5MG and NSF and ATP5PD and ATP5PF and ATP5MC2 and ATP5PB and ATP5MF and ATP5ME) or (NSF and ATP5MF and ATP5PB and ATP5PD and ATP5PF and ATP5ME and ATP5MC3 and ATP5MG) or (ATP5MG and ATP5MC2 and NSF and ATP5PD and ATP5MF and ATP5PB and ATP5PF and ATP5ME) or (NSF and ATP5MF and ATP5PB and ATP5PD and ATP5ME and ATP5MC3 and ATP5MG and ATP5PF) or (ATP5MC2 and NSF and ATP5PB and ATP5PD and ATP5ME and ATP5MG and ATP5MF and ATP5PF) or (ATP5MC3 and NSF and ATP5MF and ATP5PB and ATP5PD and ATP5ME and ATP5MG and ATP5PF) or (NSF and ATP5PD and ATP5PF and ATP5ME and ATP5MC3 and ATP5PB and ATP5MG and ATP5MF) or (NSF and ATP5PB and ATP5PF and ATP5PD and ATP5ME and ATP5MC3 and ATP5MG and ATP5MF) or (ATP5MG and NSF and ATP5PD and ATP5MF and ATP5PB and ATP5PF and ATP5MC1 and ATP5ME) or (NSF and ATP5MF and ATP5PB and ATP5PD and ATP5MC1 and ATP5ME and ATP5MG and ATP5PF) or (NSF and ATP5MF and ATP5PB and ATP5PD and ATP5ME and ATP5MG and ATP5PF and ATP5MC3) or (ATP5MG and NSF and ATP5PD and ATP5PF and ATP5MC2 and ATP5MF and ATP5ME and ATP5PB) or (ATP5MG and NSF and ATP5MC1 and ATP5MF and ATP5PB and ATP5PD and ATP5PF and ATP5ME) or (ATP5MG and ATP5MC2 and NSF and ATP5PD and ATP5PF and ATP5MF and ATP5ME and ATP5PB) or (NSF and ATP5PB and ATP5PD and ATP5PF and ATP5ME and ATP5MG and ATP5MC2 and ATP5MF) or (ATP5MG and NSF and ATP5PD and ATP5MF and ATP5PF and ATP5MC2 and ATP5PB and ATP5ME) or (ATP5MC3 and NSF and ATP5PD and ATP5ME and ATP5PB and ATP5MG and ATP5MF and ATP5PF) or (ATP5MG and ATP5MC2 and NSF and ATP5PD and ATP5MF and ATP5PF and ATP5PB and ATP5ME) or (NSF and ATP5PB and ATP5PD and ATP5ME and ATP5MG and ATP5MF and ATP5MC3 and ATP5PF) or (ATP5MC2 and NSF and ATP5PB and ATP5PD and ATP5PF and ATP5ME and ATP5MG and ATP5MF) or (ATP5MG and NSF and ATP5PD and ATP5MF and ATP5PF and ATP5MC3 and ATP5ME and ATP5PB) or (NSF and ATP5PB and ATP5PD and ATP5ME and ATP5MG and ATP5PF and ATP5MC3 and ATP5MF) or (ATP5MG and NSF and ATP5PD and ATP5MF and ATP5PB and ATP5PF and ATP5ME and ATP5MC3) or (ATP5MG and NSF and ATP5PD and ATP5MF and ATP5PB and ATP5PF and ATP5ME and ATP5MC3) or (ATP5MC3 and NSF and ATP5PB and ATP5PD and ATP5ME and ATP5MG and ATP5PF and ATP5MF) or (ATP5MC3 and ATP5MG and NSF and ATP5PD and ATP5MF and ATP5PB and ATP5PF and ATP5ME) or (NSF and ATP5PB and ATP5PD and ATP5MC1 and ATP5ME and ATP5MG and ATP5MF and ATP5PF) or (ATP5MG and NSF and ATP5PD and ATP5MF and ATP5MC3 and ATP5PF and ATP5ME and ATP5PB) or (NSF and ATP5PD and ATP5PF and ATP5ME and ATP5MC3 and ATP5PB and ATP5MG and ATP5MF) or (ATP5MG and NSF and ATP5PD and ATP5MF and ATP5PB and ATP5MC3 and ATP5PF and ATP5ME) or (ATP5MG and NSF and ATP5PD and ATP5PF and ATP5MF and ATP5ME and ATP5MC3 and ATP5PB) or (NSF and ATP5PB and ATP5PD and ATP5ME and ATP5MC3 and ATP5MG and ATP5MF and ATP5PF) or (ATP5MG and ATP5MC2 and NSF and ATP5PD and ATP5PB and ATP5PF and ATP5MF and ATP5ME) or (NSF and ATP5PF and ATP5PB and ATP5PD and ATP5MC1 and ATP5ME and ATP5MG and ATP5MF) or (ATP5MC3 and NSF and ATP5PD and ATP5PF and ATP5ME and ATP5PB and ATP5MG and ATP5MF) or (ATP5MG and ATP5MC2 and NSF and ATP5PD and ATP5MF and ATP5PF and ATP5ME and ATP5PB) or (ATP5MG and NSF and ATP5PD and ATP5PB and ATP5MF and ATP5MC3 and ATP5PF and ATP5ME) or (ATP5MG and NSF and ATP5PD and ATP5MF and ATP5PB and ATP5PF and ATP5MC3 and ATP5ME) or (NSF and ATP5PB and ATP5PD and ATP5PF and ATP5ME and ATP5MG and ATP5MC2 and ATP5MF) or (ATP5MG and NSF and ATP5PD and ATP5PB and ATP5MF and ATP5MC2 and ATP5PF and ATP5ME) or (ATP5MC3 and ATP5MG and NSF and ATP5PD and ATP5MF and ATP5PF and ATP5ME and ATP5PB) or (NSF and ATP5MF and ATP5PD and ATP5ME and ATP5PB and ATP5MG and ATP5MC2 and ATP5PF) or (NSF and ATP5PB and ATP5PD and ATP5PF and ATP5MC1 and ATP5ME and ATP5MG and ATP5MF) or (ATP5MC2 and NSF and ATP5MF and ATP5PB and ATP5PD and ATP5ME and ATP5MG and ATP5PF) or (ATP5MC3 and ATP5MG and NSF and ATP5PD and ATP5PB and ATP5PF and ATP5MF and ATP5ME) or (ATP5MC3 and ATP5MG and NSF and ATP5PD and ATP5MF and ATP5PF and ATP5ME and ATP5PB) or (ATP5MG and NSF and ATP5PD and ATP5PB and ATP5MF and ATP5MC1 and ATP5PF and ATP5ME) or (ATP5MG and NSF and ATP5PD and ATP5MF and ATP5MC2 and ATP5PB and ATP5PF and ATP5ME) or (ATP5MG and NSF and ATP5MC1 and ATP5PD and ATP5PB and ATP5MF and ATP5PF and ATP5ME) or (ATP5MC3 and ATP5MG and NSF and ATP5PD and ATP5MF and ATP5PB and ATP5PF and ATP5ME) or (ATP5MG and NSF and ATP5MC1 and ATP5PD and ATP5MF and ATP5PB and ATP5PF and ATP5ME) or (ATP5MG and NSF and ATP5PD and ATP5MF and ATP5PB and ATP5PF and ATP5MC1 and ATP5ME) or (ATP5MG and NSF and ATP5PD and ATP5MF and ATP5PF and ATP5ME and ATP5MC3 and ATP5PB) or (ATP5MC2 and NSF and ATP5PB and ATP5PD and ATP5PF and ATP5ME and ATP5MG and ATP5MF) or (ATP5MG and NSF and ATP5MC1 and ATP5PD and ATP5PB and ATP5MF and ATP5PF and ATP5ME) or (NSF and ATP5MF and ATP5PB and ATP5PD and ATP5ME and ATP5MC3 and ATP5MG and ATP5PF) or (NSF and ATP5PB and ATP5PD and ATP5ME and ATP5MC3 and ATP5MG and ATP5PF and ATP5MF) or (ATP5MG and NSF and ATP5MC1 and ATP5PB and ATP5PD and ATP5PF and ATP5MF and ATP5ME) or (ATP5MC3 and ATP5MG and NSF and ATP5PD and ATP5PB and ATP5PF and ATP5MF and ATP5ME) or (ATP5MG and NSF and ATP5PD and ATP5MF and ATP5PF and ATP5MC1 and ATP5ME and ATP5PB) or (ATP5MG and NSF and ATP5MC1 and ATP5PB and ATP5MF and ATP5PD and ATP5PF and ATP5ME) or (ATP5MC3 and NSF and ATP5MF and ATP5PD and ATP5PF and ATP5ME and ATP5PB and ATP5MG) or (ATP5MG and NSF and ATP5PD and ATP5PB and ATP5PF and ATP5MF and ATP5MC3 and ATP5ME) or (ATP5MG and NSF and ATP5PD and ATP5MF and ATP5PF and ATP5MC1 and ATP5ME and ATP5PB) or (ATP5MG and NSF and ATP5PD and ATP5PB and ATP5MF and ATP5PF and ATP5ME and ATP5MC3) or (ATP5MG and NSF and ATP5PD and ATP5MF and ATP5MC2 and ATP5PF and ATP5ME and ATP5PB) or (NSF and ATP5PB and ATP5PD and ATP5ME and ATP5MG and ATP5MC2 and ATP5MF and ATP5PF) or (NSF and ATP5MF and ATP5PB and ATP5PD and ATP5PF and ATP5ME and ATP5MG and ATP5MC3) or (ATP5MG and NSF and ATP5PD and ATP5PB and ATP5MF and ATP5MC2 and ATP5PF and ATP5ME) or (ATP5MC2 and NSF and ATP5MF and ATP5PB and ATP5PD and ATP5PF and ATP5ME and ATP5MG) or (NSF and ATP5MF and ATP5PB and ATP5PD and ATP5MC1 and ATP5ME and ATP5MG and ATP5PF) or (NSF and ATP5MF and ATP5PF and ATP5PD and ATP5ME and ATP5PB and ATP5MG and ATP5MC2) or (ATP5MG and NSF and ATP5MC1 and ATP5PD and ATP5MF and ATP5PF and ATP5ME and ATP5PB) or (ATP5MG and NSF and ATP5MC1 and ATP5PD and ATP5PF and ATP5MF and ATP5ME and ATP5PB) or (ATP5MG and NSF and ATP5PD and ATP5PF and ATP5MF and ATP5MC1 and ATP5ME and ATP5PB) or (ATP5MG and NSF and ATP5PD and ATP5MF and ATP5MC1 and ATP5PF and ATP5ME and ATP5PB) or (ATP5MG and NSF and ATP5MC1 and ATP5PD and ATP5PF and ATP5MF and ATP5ME and ATP5PB) or (ATP5MC2 and NSF and ATP5PD and ATP5ME and ATP5PB and ATP5MG and ATP5PF and ATP5MF) or (ATP5MG and NSF and ATP5PD and ATP5MF and ATP5PB and ATP5MC1 and ATP5PF and ATP5ME) or (NSF and ATP5PD and ATP5ME and ATP5MC3 and ATP5PB and ATP5MG and ATP5MF and ATP5PF) or (ATP5MG and NSF and ATP5PD and ATP5MF and ATP5PB and ATP5PF and ATP5MC3 and ATP5ME) or (ATP5MG and ATP5MC2 and NSF and ATP5PD and ATP5PB and ATP5MF and ATP5PF and ATP5ME) or (ATP5MG and NSF and ATP5PD and ATP5PB and ATP5MF and ATP5PF and ATP5MC3 and ATP5ME) or (ATP5MG and NSF and ATP5PD and ATP5PF and ATP5MF and ATP5MC3 and ATP5ME and ATP5PB) or (ATP5MG and ATP5MC2 and NSF and ATP5PD and ATP5MF and ATP5PB and ATP5PF and ATP5ME) or (ATP5MC3 and NSF and ATP5MF and ATP5PB and ATP5PD and ATP5PF and ATP5ME and ATP5MG) or (ATP5MG and NSF and ATP5PD and ATP5PB and ATP5PF and ATP5MF and ATP5ME and ATP5MC3) or (ATP5MC3 and NSF and ATP5PB and ATP5PD and ATP5ME and ATP5MG and ATP5MF and ATP5PF) or (ATP5MC3 and ATP5MG and NSF and ATP5PD and ATP5MF and ATP5PB and ATP5PF and ATP5ME) or (ATP5MC2 and NSF and ATP5PD and ATP5ME and ATP5PB and ATP5MG and ATP5MF and ATP5PF) or (NSF and ATP5PB and ATP5PD and ATP5MC1 and ATP5ME and ATP5MG and ATP5PF and ATP5MF) or (NSF and ATP5MF and ATP5PD and ATP5ME and ATP5MC3 and ATP5PB and ATP5MG and ATP5PF) or (ATP5MG and NSF and ATP5PD and ATP5MC2 and ATP5MF and ATP5PF and ATP5ME and ATP5PB) or (NSF and ATP5PF and ATP5PB and ATP5PD and ATP5ME and ATP5MG and ATP5MC3 and ATP5MF) or (ATP5MG and NSF and ATP5PD and ATP5PB and ATP5PF and ATP5MC2 and ATP5MF and ATP5ME) or (ATP5MC3 and ATP5MG and NSF and ATP5PD and ATP5MF and ATP5PF and ATP5ME and ATP5PB) or (ATP5MG and NSF and ATP5MC1 and ATP5MF and ATP5PB and ATP5PD and ATP5PF and ATP5ME) or (ATP5MC3 and ATP5MG and NSF and ATP5PD and ATP5MF and ATP5PF and ATP5ME and ATP5PB) or (ATP5MC3 and NSF and ATP5MF and ATP5PD and ATP5ME and ATP5PB and ATP5MG and ATP5PF) or (ATP5MG and ATP5MC2 and NSF and ATP5PD and ATP5PB and ATP5MF and ATP5PF and ATP5ME) or (NSF and ATP5MF and ATP5PD and ATP5ME and ATP5MC3 and ATP5PB and ATP5MG and ATP5PF) or (NSF and ATP5MF and ATP5PD and ATP5MC1 and ATP5ME and ATP5PB and ATP5MG and ATP5PF) or (NSF and ATP5MF and ATP5PD and ATP5MC1 and ATP5ME and ATP5PB and ATP5MG and ATP5PF) or (NSF and ATP5PB and ATP5PD and ATP5ME and ATP5MG and ATP5MF and ATP5MC3 and ATP5PF) or (ATP5MG and NSF and ATP5PD and ATP5MF and ATP5PF and ATP5PB and ATP5ME and ATP5MC3) or (ATP5MG and NSF and ATP5PD and ATP5MF and ATP5PB and ATP5PF and ATP5ME and ATP5MC3) or (ATP5MG and NSF and ATP5PD and ATP5PB and ATP5MF and ATP5PF and ATP5ME and ATP5MC3) or (NSF and ATP5PB and ATP5PD and ATP5MC1 and ATP5ME and ATP5MG and ATP5MF and ATP5PF) or (ATP5MG and NSF and ATP5MC1 and ATP5PD and ATP5PB and ATP5PF and ATP5MF and ATP5ME) or (ATP5MC2 and NSF and ATP5MF and ATP5PD and ATP5ME and ATP5PB and ATP5MG and ATP5PF) or (NSF and ATP5PB and ATP5PD and ATP5ME and ATP5MC3 and ATP5MG and ATP5MF and ATP5PF) or (ATP5MG and NSF and ATP5PD and ATP5PF and ATP5MF and ATP5PB and ATP5MC1 and ATP5ME) or (NSF and ATP5PB and ATP5PD and ATP5PF and ATP5ME and ATP5MC3 and ATP5MG and ATP5MF) or (NSF and ATP5PD and ATP5ME and ATP5PB and ATP5MG and ATP5MC2 and ATP5MF and ATP5PF) or (NSF and ATP5MF and ATP5PB and ATP5PD and ATP5ME and ATP5MG and ATP5PF and ATP5MC3) or (ATP5MG and ATP5MC2 and NSF and ATP5PD and ATP5MF and ATP5PF and ATP5ME and ATP5PB) or (ATP5MG and NSF and ATP5PD and ATP5PF and ATP5MF and ATP5MC2 and ATP5ME and ATP5PB) or (NSF and ATP5PB and ATP5PD and ATP5MC1 and ATP5ME and ATP5MG and ATP5MF and ATP5PF) or (NSF and ATP5MF and ATP5PB and ATP5PD and ATP5PF and ATP5ME and ATP5MG and ATP5MC2) or (ATP5MG and NSF and ATP5PD and ATP5MF and ATP5PB and ATP5MC3 and ATP5PF and ATP5ME) or (ATP5MC3 and NSF and ATP5PD and ATP5PF and ATP5ME and ATP5PB and ATP5MG and ATP5MF) or (NSF and ATP5MF and ATP5PB and ATP5PD and ATP5PF and ATP5ME and ATP5MC3 and ATP5MG) or (NSF and ATP5MF and ATP5PD and ATP5ME and ATP5PB and ATP5MG and ATP5MC2 and ATP5PF) or (ATP5MG and NSF and ATP5MC1 and ATP5MF and ATP5PD and ATP5PF and ATP5ME and ATP5PB) or (ATP5MG and ATP5MC2 and NSF and ATP5PD and ATP5MF and ATP5PB and ATP5PF and ATP5ME) or (ATP5MG and NSF and ATP5PD and ATP5PB and ATP5MF and ATP5MC3 and ATP5PF and ATP5ME) or (ATP5MG and ATP5MC2 and NSF and ATP5PD and ATP5PB and ATP5PF and ATP5MF and ATP5ME) or (ATP5MC3 and NSF and ATP5PB and ATP5PD and ATP5ME and ATP5MG and ATP5MF and ATP5PF) or (ATP5MG and NSF and ATP5MC1 and ATP5PD and ATP5PB and ATP5MF and ATP5PF and ATP5ME) or (ATP5MG and NSF and ATP5MC1 and ATP5PD and ATP5MF and ATP5PB and ATP5PF and ATP5ME) or (ATP5MG and NSF and ATP5MC1 and ATP5PB and ATP5MF and ATP5PD and ATP5PF and ATP5ME) or (ATP5MG and NSF and ATP5PD and ATP5PB and ATP5MC2 and ATP5PF and ATP5MF and ATP5ME) or (NSF and ATP5PB and ATP5PF and ATP5PD and ATP5ME and ATP5MG and ATP5MC2 and ATP5MF) or (ATP5MC3 and ATP5MG and NSF and ATP5PD and ATP5MF and ATP5PF and ATP5ME and ATP5PB) or (ATP5MC3 and ATP5MG and NSF and ATP5PD and ATP5PB and ATP5MF and ATP5PF and ATP5ME) or (ATP5MG and NSF and ATP5PD and ATP5PF and ATP5PB and ATP5MF and ATP5ME and ATP5MC3) or (ATP5MC2 and NSF and ATP5PF and ATP5PB and ATP5PD and ATP5ME and ATP5MG and ATP5MF) or (NSF and ATP5MF and ATP5PD and ATP5MC1 and ATP5ME and ATP5PB and ATP5MG and ATP5PF) or (ATP5MG and NSF and ATP5MC1 and ATP5MF and ATP5PF and ATP5PB and ATP5PD and ATP5ME) or (NSF and ATP5PF and ATP5PB and ATP5PD and ATP5ME and ATP5MG and ATP5MC2 and ATP5MF) or (ATP5MG and NSF and ATP5MC1 and ATP5PD and ATP5MF and ATP5PF and ATP5ME and ATP5PB) or (ATP5MG and NSF and ATP5PD and ATP5PF and ATP5PB and ATP5MF and ATP5MC1 and ATP5ME) or (ATP5MG and NSF and ATP5MC1 and ATP5PD and ATP5MF and ATP5PB and ATP5PF and ATP5ME) or (ATP5MC3 and ATP5MG and NSF and ATP5PD and ATP5MF and ATP5PF and ATP5ME and ATP5PB) or (ATP5MC3 and ATP5MG and NSF and ATP5PD and ATP5PB and ATP5MF and ATP5PF and ATP5ME)or (ATP5MG and NSF and ATP5PD and ATP5PF and ATP5MF and ATP5MC3 and ATP5ME and ATP5PB) or (NSF and ATP5PB and ATP5PD and ATP5ME and ATP5MC3 and ATP5MG and ATP5MF and ATP5PF) or (ATP5MG and NSF and ATP5PD and ATP5MF and ATP5MC2 and ATP5PF and ATP5ME and ATP5PB) or (ATP5MG and NSF and ATP5MC1 and ATP5PD and ATP5MF and ATP5PB and ATP5PF and ATP5ME) or (ATP5MG and NSF and ATP5MC1 and ATP5PB and ATP5PD and ATP5MF and ATP5PF and ATP5ME) or (ATP5MG and NSF and ATP5PD and ATP5MF and ATP5PF and ATP5ME and ATP5MC3 and ATP5PB) or (ATP5MC3 and ATP5MG and NSF and ATP5PD and ATP5MF and ATP5PF and ATP5ME and ATP5PB) or (ATP5MC2 and NSF and ATP5MF and ATP5PB and ATP5PD and ATP5ME and ATP5MG and ATP5PF) or (NSF and ATP5PD and ATP5ME and ATP5PB and ATP5MG and ATP5MC2 and ATP5PF and ATP5MF) or (ATP5MG and NSF and ATP5PD and ATP5MF and ATP5PF and ATP5MC1 and ATP5ME and ATP5PB) or (ATP5MG and NSF and ATP5MC1 and ATP5PD and ATP5MF and ATP5PF and ATP5ME and ATP5PB) or (ATP5MG and NSF and ATP5PD and ATP5MF and ATP5PF and ATP5ME and ATP5MC3 and ATP5PB) or (ATP5MG and NSF and ATP5PD and ATP5MC2 and ATP5PB and ATP5MF and ATP5PF and ATP5ME) or (ATP5MC3 and NSF and ATP5PB and ATP5PF and ATP5PD and ATP5ME and ATP5MG and ATP5MF) or (ATP5MG and NSF and ATP5MC1 and ATP5PD and ATP5MF and ATP5PF and ATP5ME and ATP5PB) or (ATP5MC3 and NSF and ATP5PB and ATP5PD and ATP5PF and ATP5ME and ATP5MG and ATP5MF) or (ATP5MC2 and NSF and ATP5PD and ATP5ME and ATP5PB and ATP5MG and ATP5PF and ATP5MF) or (ATP5MG and NSF and ATP5PD and ATP5MF and ATP5PB and ATP5PF and ATP5ME and ATP5MC3) or (ATP5MG and NSF and ATP5PD and ATP5MF and ATP5MC2 and ATP5PF and ATP5ME and ATP5PB) or (ATP5MG and ATP5MC2 and NSF and ATP5PD and ATP5MF and ATP5PF and ATP5ME and ATP5PB) or (ATP5MG and NSF and ATP5PD and ATP5MF and ATP5PB and ATP5PF and ATP5MC1 and ATP5ME) or (NSF and ATP5PB and ATP5PD and ATP5PF and ATP5ME and ATP5MG and ATP5MF and ATP5MC3) or (ATP5MG and NSF and ATP5PD and ATP5PB and ATP5MF and ATP5PF and ATP5ME and ATP5MC3) or (ATP5MC2 and NSF and ATP5PF and ATP5PD and ATP5ME and ATP5PB and ATP5MG and ATP5MF) or (NSF and ATP5PB and ATP5PD and ATP5ME and ATP5MC3 and ATP5MG and ATP5PF and ATP5MF) or (ATP5MG and ATP5MC2 and NSF and ATP5PD and ATP5PB and ATP5MF and ATP5PF and ATP5ME) or (ATP5MG and ATP5MC2 and NSF and ATP5PD and ATP5MF and ATP5PB and ATP5PF and ATP5ME) or (ATP5MG and NSF and ATP5PD and ATP5PF and ATP5MF and ATP5MC1 and ATP5ME and ATP5PB) or (ATP5MG and NSF and ATP5MC1 and ATP5PD and ATP5MF and ATP5PF and ATP5ME and ATP5PB) or (ATP5MG and NSF and ATP5MC1 and ATP5MF and ATP5PB and ATP5PD and ATP5PF and ATP5ME) or (NSF and ATP5PB and ATP5PD and ATP5ME and ATP5MG and ATP5PF and ATP5MC3 and ATP5MF) or (ATP5MG and NSF and ATP5MC1 and ATP5PD and ATP5MF and ATP5PB and ATP5PF and ATP5ME) or (NSF and ATP5PD and ATP5ME and ATP5PB and ATP5MG and ATP5MC2 and ATP5PF and ATP5MF) or (ATP5MC3 and ATP5MG and NSF and ATP5PD and ATP5PF and ATP5PB and ATP5MF and ATP5ME) or (ATP5MG and NSF and ATP5MC1 and ATP5PB and ATP5MF and ATP5PD and ATP5PF and ATP5ME) or (NSF and ATP5PB and ATP5PD and ATP5PF and ATP5ME and ATP5MC3 and ATP5MG and ATP5MF) or (NSF and ATP5PF and ATP5PB and ATP5PD and ATP5MC1 and ATP5ME and ATP5MG and ATP5MF) or (ATP5MG and NSF and ATP5PD and ATP5MF and ATP5PB and ATP5PF and ATP5MC2 and ATP5ME) or (ATP5MG and NSF and ATP5PD and ATP5PF and ATP5MF and ATP5PB and ATP5MC3 and ATP5ME) or (ATP5MG and NSF and ATP5PD and ATP5MF and ATP5PB and ATP5PF and ATP5MC3 and ATP5ME) or (NSF and ATP5PD and ATP5PF and ATP5ME and ATP5PB and ATP5MG and ATP5MF and ATP5MC3) or (NSF and ATP5MF and ATP5PD and ATP5ME and ATP5PB and ATP5MG and ATP5MC2 and ATP5PF) or (NSF and ATP5MF and ATP5PF and ATP5PB and ATP5PD and ATP5ME and ATP5MG and ATP5MC3) or (NSF and ATP5PB and ATP5PD and ATP5ME and ATP5MG and ATP5MC2 and ATP5PF and ATP5MF) or (ATP5MC2 and NSF and ATP5MF and ATP5PB and ATP5PD and ATP5ME and ATP5MG and ATP5PF) or (ATP5MC3 and NSF and ATP5PB and ATP5PF and ATP5PD and ATP5ME and ATP5MG and ATP5MF) or (NSF and ATP5PB and ATP5PD and ATP5MC1 and ATP5ME and ATP5MG and ATP5MF and ATP5PF) or (ATP5MG and NSF and ATP5PD and ATP5PB and ATP5PF and ATP5MF and ATP5MC1 and ATP5ME) or (NSF and ATP5PB and ATP5PD and ATP5ME and ATP5MG and ATP5MC2 and ATP5MF and ATP5PF) or (NSF and ATP5MF and ATP5PB and ATP5PD and ATP5MC1 and ATP5ME and ATP5MG and ATP5PF) or (ATP5MG and NSF and ATP5PD and ATP5MF and ATP5PF and ATP5MC3 and ATP5ME and ATP5PB) or (NSF and ATP5PD and ATP5ME and ATP5PB and ATP5MG and ATP5MC2 and ATP5MF and ATP5PF) or (ATP5MG and NSF and ATP5PD and ATP5PB and ATP5PF and ATP5MF and ATP5MC1 and ATP5ME) or (ATP5MG and NSF and ATP5MC1 and ATP5MF and ATP5PB and ATP5PD and ATP5PF and ATP5ME) or (NSF and ATP5MF and ATP5PB and ATP5PD and ATP5ME and ATP5MG and ATP5PF and ATP5MC3) or (NSF and ATP5PB and ATP5PD and ATP5MC1 and ATP5ME and ATP5MG and ATP5MF and ATP5PF) or (ATP5MG and NSF and ATP5MC1 and ATP5MF and ATP5PF and ATP5PD and ATP5ME and ATP5PB) or (ATP5MG and NSF and ATP5PD and ATP5PB and ATP5MC2 and ATP5MF and ATP5PF and ATP5ME) or (NSF and ATP5PB and ATP5PD and ATP5PF and ATP5ME and ATP5MG and ATP5MF and ATP5MC3) or (ATP5MC2 and NSF and ATP5PF and ATP5PD and ATP5ME and ATP5PB and ATP5MG and ATP5MF) or (ATP5MG and NSF and ATP5MC1 and ATP5MF and ATP5PB and ATP5PD and ATP5PF and ATP5ME) or (NSF and ATP5PB and ATP5PD and ATP5ME and ATP5MC3 and ATP5MG and ATP5MF and ATP5PF) or (NSF and ATP5PB and ATP5PD and ATP5MC1 and ATP5ME and ATP5MG and ATP5PF and ATP5MF) or (ATP5MG and NSF and ATP5PD and ATP5MF and ATP5PF and ATP5ME and ATP5MC3 and ATP5PB) or (ATP5MG and NSF and ATP5PD and ATP5MC2 and ATP5MF and ATP5PF and ATP5ME and ATP5PB) or (ATP5MG and NSF and ATP5MC1 and ATP5PD and ATP5MF and ATP5PF and ATP5ME and ATP5PB) or (NSF and ATP5PB and ATP5PD and ATP5ME and ATP5MG and ATP5MC2 and ATP5MF and ATP5PF) or (NSF and ATP5MF and ATP5PF and ATP5PD and ATP5ME and ATP5MC3 and ATP5PB and ATP5MG) or (ATP5MC3 and NSF and ATP5PF and ATP5PB and ATP5PD and ATP5ME and ATP5MG and ATP5MF) or (NSF and ATP5PB and ATP5PD and ATP5ME and ATP5MG and ATP5PF and ATP5MC3 and ATP5MF) or (ATP5MC3 and NSF and ATP5PD and ATP5ME and ATP5PB and ATP5MG and ATP5PF and ATP5MF) or (ATP5MG and NSF and ATP5MC1 and ATP5PD and ATP5MF and ATP5PB and ATP5PF and ATP5ME) or (ATP5MG and ATP5MC2 and NSF and ATP5PD and ATP5PB and ATP5MF and ATP5PF and ATP5ME) or (ATP5MG and ATP5MC2 and NSF and ATP5PD and ATP5MF and ATP5PF and ATP5ME and ATP5PB) or (ATP5MC2 and NSF and ATP5PB and ATP5PD and ATP5ME and ATP5MG and ATP5PF and ATP5MF) or (NSF and ATP5MF and ATP5PF and ATP5PD and ATP5MC1 and ATP5ME and ATP5PB and ATP5MG) or (ATP5MG and NSF and ATP5PD and ATP5MF and ATP5PF and ATP5MC3 and ATP5ME and ATP5PB) or (ATP5MG and ATP5MC2 and NSF and ATP5PD and ATP5MF and ATP5PB and ATP5PF and ATP5ME) or (ATP5MG and ATP5MC2 and NSF and ATP5PD and ATP5PB and ATP5PF and ATP5MF and ATP5ME) or (ATP5MC3 and ATP5MG and NSF and ATP5PD and ATP5PB and ATP5MF and ATP5PF and ATP5ME) or (ATP5MC3 and NSF and ATP5MF and ATP5PB and ATP5PD and ATP5ME and ATP5MG and ATP5PF) or (NSF and ATP5PB and ATP5PD and ATP5ME and ATP5MC3 and ATP5MG and ATP5PF and ATP5MF) or (NSF and ATP5PF and ATP5PD and ATP5ME and ATP5PB and ATP5MG and ATP5MC3 and ATP5MF) or (ATP5MC2 and NSF and ATP5PD and ATP5PF and ATP5ME and ATP5PB and ATP5MG and ATP5MF) or (ATP5MG and NSF and ATP5PD and ATP5MF and ATP5PB and ATP5PF and ATP5MC3 and ATP5ME) or (NSF and ATP5MF and ATP5PB and ATP5PF and ATP5PD and ATP5ME and ATP5MG and ATP5MC3) or (NSF and ATP5PD and ATP5ME and ATP5PB and ATP5MG and ATP5PF and ATP5MC3 and ATP5MF) or (ATP5MG and NSF and ATP5PD and ATP5MF and ATP5PB and ATP5MC1 and ATP5PF and ATP5ME) or (ATP5MC2 and NSF and ATP5MF and ATP5PB and ATP5PD and ATP5ME and ATP5MG and ATP5PF) or (ATP5MG and NSF and ATP5PD and ATP5PB and ATP5MF and ATP5PF and ATP5ME and ATP5MC3) or (NSF and ATP5MF and ATP5PB and ATP5PD and ATP5ME and ATP5MG and ATP5MC2 and ATP5PF) or (NSF and ATP5PB and ATP5PD and ATP5ME and ATP5MG and ATP5MC3 and ATP5MF and ATP5PF) or (ATP5MG and NSF and ATP5PD and ATP5MF and ATP5MC2 and ATP5PB and ATP5PF and ATP5ME) or (ATP5MG and NSF and ATP5PD and ATP5PF and ATP5MF and ATP5MC1 and ATP5ME and ATP5PB) or (ATP5MG and NSF and ATP5MC1 and ATP5PD and ATP5PF and ATP5MF and ATP5PB and ATP5ME) or (NSF and ATP5MF and ATP5PD and ATP5PF and ATP5ME and ATP5MC3 and ATP5PB and ATP5MG) or (ATP5MG and NSF and ATP5MC1 and ATP5PD and ATP5MF and ATP5PB and ATP5PF and ATP5ME) or (ATP5MG and NSF and ATP5PD and ATP5MF and ATP5PB and ATP5PF and ATP5ME and ATP5MC3) or (NSF and ATP5PD and ATP5PF and ATP5ME and ATP5PB and ATP5MG and ATP5MC2 and ATP5MF) or (ATP5MC2 and NSF and ATP5MF and ATP5PD and ATP5ME and ATP5PB and ATP5MG and ATP5PF) or (ATP5MG and NSF and ATP5MC1 and ATP5MF and ATP5PB and ATP5PD and ATP5PF and ATP5ME) or (ATP5MC3 and NSF and ATP5PB and ATP5PD and ATP5ME and ATP5MG and ATP5PF and ATP5MF) or (ATP5MG and NSF and ATP5PD and ATP5PB and ATP5MF and ATP5PF and ATP5ME and ATP5MC3) or (ATP5MG and NSF and ATP5PD and ATP5MF and ATP5MC1 and ATP5PF and ATP5ME and ATP5PB) or (ATP5MG and ATP5MC2 and NSF and ATP5PD and ATP5MF and ATP5PB and ATP5PF and ATP5ME) or (ATP5MG and NSF and ATP5PD and ATP5MF and ATP5PF and ATP5ME and ATP5MC3 and ATP5PB) or (ATP5MC2 and NSF and ATP5PB and ATP5PD and ATP5ME and ATP5MG and ATP5MF and ATP5PF) or (ATP5MC3 and NSF and ATP5PB and ATP5PD and ATP5ME and ATP5MG and ATP5MF and ATP5PF) or (ATP5MC3 and NSF and ATP5MF and ATP5PD and ATP5ME and ATP5PB and ATP5MG and ATP5PF) or (ATP5MG and NSF and ATP5MC1 and ATP5PF and ATP5MF and ATP5PB and ATP5PD and ATP5ME) or (ATP5MG and NSF and ATP5MC1 and ATP5MF and ATP5PD and ATP5PF and ATP5ME and ATP5PB) or (NSF and ATP5MF and ATP5PF and ATP5PB and ATP5PD and ATP5ME and ATP5MC3 and ATP5MG) or (ATP5MG and NSF and ATP5MC1 and ATP5PD and ATP5PB and ATP5PF and ATP5MF and ATP5ME) or (NSF and ATP5PF and ATP5PB and ATP5PD and ATP5ME and ATP5MC3 and ATP5MG and ATP5MF) or (ATP5MG and NSF and ATP5PD and ATP5MC2 and ATP5PB and ATP5PF and ATP5MF and ATP5ME) or (ATP5MG and NSF and ATP5PD and ATP5MF and ATP5PB and ATP5PF and ATP5ME and ATP5MC3) or (ATP5MC3 and NSF and ATP5MF and ATP5PB and ATP5PD and ATP5PF and ATP5ME and ATP5MG) or (NSF and ATP5MF and ATP5PB and ATP5PF and ATP5PD and ATP5ME and ATP5MC3 and ATP5MG) or (ATP5MG and NSF and ATP5PD and ATP5MF and ATP5PB and ATP5PF and ATP5MC3 and ATP5ME) or (ATP5MC3 and ATP5MG and NSF and ATP5PD and ATP5PF and ATP5MF and ATP5ME and ATP5PB) or (ATP5MG and NSF and ATP5PD and ATP5PB and ATP5PF and ATP5MF and ATP5MC1 and ATP5ME) or (NSF and ATP5MF and ATP5PB and ATP5PD and ATP5ME and ATP5MG and ATP5PF and ATP5MC3) or (ATP5MG and NSF and ATP5MC1 and ATP5PD and ATP5PB and ATP5PF and ATP5MF and ATP5ME) or (NSF and ATP5PB and ATP5PD and ATP5PF and ATP5ME and ATP5MG and ATP5MC2 and ATP5MF) or (NSF and ATP5PD and ATP5PF and ATP5MC1 and ATP5ME and ATP5PB and ATP5MG and ATP5MF) or (NSF and ATP5PD and ATP5ME and ATP5PB and ATP5MG and ATP5MC2 and ATP5MF and ATP5PF) or (ATP5MC2 and NSF and ATP5PB and ATP5PD and ATP5ME and ATP5MG and ATP5MF and ATP5PF) or (ATP5MC3 and ATP5MG and NSF and ATP5PD and ATP5MF and ATP5PF and ATP5ME and ATP5PB) or (ATP5MG and NSF and ATP5MC1 and ATP5PB and ATP5PF and ATP5MF and ATP5PD and ATP5ME) or (ATP5MG and NSF and ATP5MC1 and ATP5PD and ATP5MF and ATP5PB and ATP5PF and ATP5ME) or (ATP5MG and NSF and ATP5PD and ATP5PB and ATP5PF and ATP5MF and ATP5MC3 and ATP5ME) or (NSF and ATP5PB and ATP5PD and ATP5ME and ATP5MG and ATP5MC2 and ATP5PF and ATP5MF) or (ATP5MG and NSF and ATP5PD and ATP5MF and ATP5MC2 and ATP5PF and ATP5ME and ATP5PB) or (NSF and ATP5MF and ATP5PB and ATP5PD and ATP5ME and ATP5MC3 and ATP5MG and ATP5PF) or (NSF and ATP5MF and ATP5PD and ATP5ME and ATP5MC3 and ATP5PB and ATP5MG and ATP5PF) or (NSF and ATP5MF and ATP5PF and ATP5PD and ATP5ME and ATP5PB and ATP5MG and ATP5MC3) or (ATP5MG and NSF and ATP5PD and ATP5PB and ATP5PF and ATP5MF and ATP5MC2 and ATP5ME) or (ATP5MC3 and NSF and ATP5PD and ATP5ME and ATP5PB and ATP5MG and ATP5MF and ATP5PF) or (ATP5MG and ATP5MC2 and NSF and ATP5PD and ATP5MF and ATP5PB and ATP5PF and ATP5ME) or (NSF and ATP5PB and ATP5PD and ATP5ME and ATP5MC3 and ATP5MG and ATP5MF and ATP5PF) or (ATP5MG and NSF and ATP5PD and ATP5MF and ATP5MC2 and ATP5PB and ATP5PF and ATP5ME) or (ATP5MC3 and ATP5MG and NSF and ATP5PD and ATP5PB and ATP5PF and ATP5MF and ATP5ME) or (ATP5MC3 and ATP5MG and NSF and ATP5PD and ATP5PF and ATP5MF and ATP5ME and ATP5PB) or (ATP5MG and NSF and ATP5PD and ATP5PB and ATP5MF and ATP5PF and ATP5MC1 and ATP5ME) or (NSF and ATP5PB and ATP5PD and ATP5PF and ATP5MC1 and ATP5ME and ATP5MG and ATP5MF) or (ATP5MC2 and NSF and ATP5PD and ATP5ME and ATP5PB and ATP5MG and ATP5MF and ATP5PF) or (ATP5MC2 and NSF and ATP5MF and ATP5PB and ATP5PD and ATP5ME and ATP5MG and ATP5PF) or (ATP5MG and NSF and ATP5PD and ATP5PB and ATP5MF and ATP5MC1 and ATP5PF and ATP5ME) or (ATP5MG and NSF and ATP5MC1 and ATP5MF and ATP5PB and ATP5PF and ATP5PD and ATP5ME) or (ATP5MC3 and ATP5MG and NSF and ATP5PD and ATP5PF and ATP5MF and ATP5PB and ATP5ME) or (NSF and ATP5PB and ATP5PD and ATP5ME and ATP5MG and ATP5MC2 and ATP5MF and ATP5PF)or (ATP5MC3 and ATP5MG and NSF and ATP5PD and ATP5PB and ATP5PF and ATP5MF and ATP5ME) or (ATP5MG and NSF and ATP5PD and ATP5MF and ATP5PF and ATP5ME and ATP5MC3 and ATP5PB) or (NSF and ATP5PB and ATP5PF and ATP5PD and ATP5MC1 and ATP5ME and ATP5MG and ATP5MF) or (ATP5MG and NSF and ATP5MC1 and ATP5PD and ATP5MF and ATP5PF and ATP5ME and ATP5PB) or (ATP5MG and NSF and ATP5PD and ATP5MF and ATP5PB and ATP5PF and ATP5MC1 and ATP5ME) or (NSF and ATP5MF and ATP5PB and ATP5PD and ATP5MC1 and ATP5ME and ATP5MG and ATP5PF) or (ATP5MG and ATP5MC2 and NSF and ATP5PD and ATP5PB and ATP5MF and ATP5PF and ATP5ME)) and (ATP5PO and ATP5MGL and DMAC2L) | -
Thyroidgland_ATPtm | Thyroidgland_adp [cytosol] + Thyroidgland_atp [mitochondrion] → Thyroidgland_atp [cytosol] + Thyroidgland_adp [mitochondrion] | several | - | SLC25A4 or SLC25A6 or SLC25A5 | -
Thyroidgland_5HTRPVESSEC | Thyroidgland_h2o [cytosol] + Thyroidgland_atp [cytosol] + Thyroidgland_5htrp [cytosol] → Thyroidgland_h [cytosol] + Thyroidgland_adp [cytosol] + Thyroidgland_pi [cytosol] + Thyroidgland_5htrp [extracellular space] | several | - | SLC18A1 or SLC18A2 | -
Thyroidgland_Htg | Thyroidgland_h [Golgi apparatus] ⇌ Thyroidgland_h [cytosol] | several | - | - | -
Thyroidgland_Htr | Thyroidgland_h [cytosol] ⇌ Thyroidgland_h [endoplasmic reticulum] | several | - | - | -
Thyroidgland_NAt3_1g | Thyroidgland_na1 [cytosol] + Thyroidgland_h [Golgi apparatus] ⇌ Thyroidgland_h [cytosol] + Thyroidgland_na1 [Golgi apparatus] | several | - | SLC9A7 or SLC9A8 | -
Thyroidgland_PYRt2m | Thyroidgland_h [cytosol] + Thyroidgland_pyr [cytosol] → Thyroidgland_h [mitochondrion] + Thyroidgland_pyr [mitochondrion] | several | - | SLC16A1 | -
Thyroidgland_NADH2_u10m | 5 Thyroidgland_h [mitochondrion] + Thyroidgland_nadh [mitochondrion] + Thyroidgland_q10 [mitochondrion] → Thyroidgland_nad [mitochondrion] + Thyroidgland_q10h2 [mitochondrion] + 4 Thyroidgland_h [compartment i] | several | - | (NDUFB9 and NDUFS2 and NDUFS1 and NDUFA6 and NDUFA12 and NDUFB3 and NDUFB4 and NDUFS6 and NDUFC2 and NDUFA3 and NDUFA1 and NDUFS7 and NDUFS8 and NDUFB6 and NDUFC1 and NDUFA10 and NDUFS5 and NDUFB10 and MT-ND3 and TUSC3 and NDUFS3 and MT-ND6 and MT-ND4L and NDUFB1 and NDUFA7 and NDUFV1 and NDUFA5 and MT-ND4 and COXFA4 and NDUFA13 and NDUFB8 and NDUFA9 and NDUFA11 and NDUFB5 and NDUFS4 and NDUFB7 and MT-ND2 and NDUFA2 and NDUFA8 and NDUFB2 and MT-ND1 and NDUFV3 and NDUFAB1 and NDUFV2 and MT-ND5) or (NDUFB9 and NDUFS2 and NDUFS1 and NDUFA12 and NDUFA6 and NDUFB3 and NDUFB4 and NDUFS6 and NDUFA3 and NDUFC2 and NDUFA1 and NDUFS7 and NDUFS8 and TUSC3 and NDUFC1 and NDUFV3 and NDUFA10 and NDUFS5 and NDUFB10 and MT-ND3 and NDUFS3 and MT-ND6 and NDUFB6 and MT-ND4L and NDUFB1 and NDUFA7 and NDUFA5 and NDUFV1 and MT-ND4 and COXFA4 and NDUFA13 and NDUFB8 and NDUFA9 and NDUFA11 and NDUFB5 and NDUFS4 and MT-ND2 and NDUFB7 and NDUFA2 and NDUFA8 and NDUFB2 and NDUFAB1 and MT-ND1 and MT-ND5 and NDUFV2) or (NDUFB9 and NDUFS2 and NDUFS1 and NDUFA12 and NDUFA6 and NDUFB3 and NDUFB4 and NDUFS6 and NDUFC2 and NDUFA3 and NDUFS7 and NDUFA1 and NDUFS8 and TUSC3 and NDUFB6 and NDUFC1 and NDUFA10 and NDUFS5 and NDUFB10 and MT-ND3 and NDUFS3 and MT-ND6 and MT-ND4L and NDUFB1 and NDUFA7 and NDUFA5 and NDUFV1 and MT-ND4 and COXFA4 and NDUFA13 and NDUFB8 and NDUFA9 and NDUFB5 and NDUFA11 and NDUFS4 and MT-ND2 and NDUFB7 and NDUFA2 and NDUFA8 and NDUFB2 and NDUFV3 and NDUFAB1 and MT-ND1 and MT-ND5 and NDUFV2) or (NDUFB9 and NDUFS2 and NDUFS1 and NDUFA6 and NDUFA12 and NDUFB3 and NDUFB4 and NDUFS6 and NDUFC2 and NDUFA3 and NDUFS7 and NDUFA1 and NDUFS8 and NDUFC1 and NDUFA10 and NDUFS5 and MT-ND3 and NDUFB10 and NDUFS3 and TUSC3 and MT-ND6 and NDUFB6 and MT-ND4L and NDUFB1 and NDUFA7 and NDUFV1 and NDUFA5 and MT-ND4 and COXFA4 and NDUFA13 and NDUFB8 and NDUFA9 and NDUFB5 and NDUFA11 and NDUFS4 and NDUFB7 and MT-ND2 and NDUFA2 and NDUFA8 and NDUFB2 and NDUFAB1 and MT-ND1 and NDUFV3 and NDUFV2 and MT-ND5) or (NDUFB9 and NDUFS2 and NDUFS1 and NDUFA12 and NDUFA6 and NDUFB3 and NDUFB4 and NDUFS6 and NDUFA3 and NDUFC2 and NDUFA1 and NDUFS7 and NDUFS8 and NDUFC1 and NDUFV3 and NDUFA10 and NDUFS5 and NDUFB10 and MT-ND3 and NDUFS3 and TUSC3 and MT-ND6 and MT-ND4L and NDUFB6 and NDUFB1 and NDUFA7 and NDUFV1 and NDUFA5 and MT-ND4 and COXFA4 and NDUFA13 and NDUFB8 and NDUFA9 and NDUFA11 and NDUFB5 and NDUFS4 and NDUFB7 and MT-ND2 and NDUFA2 and NDUFA8 and NDUFB2 and NDUFAB1 and MT-ND1 and MT-ND5 and NDUFV2) or (NDUFB9 and NDUFS2 and NDUFS1 and NDUFA12 and NDUFA6 and NDUFB3 and NDUFB4 and NDUFS6 and NDUFA3 and NDUFC2 and NDUFS7 and NDUFA1 and NDUFS8 and NDUFB6 and NDUFC1 and NDUFV3 and NDUFA10 and NDUFS5 and MT-ND3 and NDUFB10 and NDUFS3 and TUSC3 and MT-ND6 and MT-ND4L and NDUFB1 and NDUFA7 and NDUFV1 and NDUFA5 and MT-ND4 and COXFA4 and NDUFA13 and NDUFB8 and NDUFA9 and NDUFA11 and NDUFB5 and NDUFS4 and NDUFB7 and MT-ND2 and NDUFA2 and NDUFA8 and NDUFB2 and MT-ND1 and NDUFAB1 and NDUFV2 and MT-ND5) or (NDUFB9 and NDUFS2 and NDUFS1 and NDUFA6 and NDUFA12 and NDUFB3 and NDUFB4 and NDUFS6 and NDUFC2 and NDUFA3 and NDUFA1 and NDUFS7 and NDUFS8 and TUSC3 and NDUFC1 and NDUFA10 and NDUFS5 and MT-ND3 and NDUFB10 and NDUFS3 and MT-ND6 and NDUFB6 and MT-ND4L and NDUFB1 and NDUFA7 and NDUFV1 and NDUFA5 and MT-ND4 and COXFA4 and NDUFA13 and NDUFB8 and NDUFA9 and NDUFB5 and NDUFA11 and NDUFS4 and NDUFB7 and MT-ND2 and NDUFA2 and NDUFA8 and NDUFB2 and MT-ND1 and NDUFV3 and NDUFAB1 and MT-ND5 and NDUFV2) or (NDUFB9 and NDUFS2 and NDUFS1 and NDUFA6 and NDUFA12 and NDUFB3 and NDUFB4 and NDUFS6 and NDUFC2 and NDUFA3 and NDUFS7 and NDUFA1 and NDUFS8 and TUSC3 and NDUFB6 and NDUFC1 and NDUFV3 and NDUFA10 and NDUFS5 and MT-ND3 and NDUFB10 and NDUFS3 and MT-ND6 and MT-ND4L and NDUFB1 and NDUFA7 and NDUFA5 and NDUFV1 and MT-ND4 and COXFA4 and NDUFA13 and NDUFB8 and NDUFA9 and NDUFB5 and NDUFA11 and NDUFS4 and NDUFB7 and MT-ND2 and NDUFA2 and NDUFA8 and NDUFB2 and NDUFAB1 and MT-ND1 and MT-ND5 and NDUFV2 and NDUFB11) | -
Thyroidgland_Htm | Thyroidgland_h [compartment i] → Thyroidgland_h [mitochondrion] | several | - | SLC25A14 or UCP3 or UCP3 or UCP2 or SLC25A14 or UCP1 or SLC25A27 | -
Thyroidgland_q10h2tc | Thyroidgland_q10h2 [mitochondrion] ⇌ Thyroidgland_q10h2 [cytosol] | several | - | - | -
Thyroidgland_Q10H2e | Thyroidgland_q10h2 [cytosol] ⇌ Thyroidgland_q10h2 [extracellular space] | several | - | - | -
Thyroidgland_PYRt2p | Thyroidgland_h [cytosol] + Thyroidgland_pyr [cytosol] ⇌ Thyroidgland_h [compartment x] + Thyroidgland_pyr [compartment x] | several | - | SLC16A1 or SLC16A7 | -
Thyroidgland_r1155 | Thyroidgland_h [cytosol] + Thyroidgland_2obut [cytosol] → Thyroidgland_h [mitochondrion] + Thyroidgland_2obut [mitochondrion] | several | - | SLC16A7 or SLC16A1 | -
Thyroidgland_r1454 | Thyroidgland_h [cytosol] + Thyroidgland_2obut [mitochondrion] → Thyroidgland_h [mitochondrion] + Thyroidgland_2obut [cytosol] | several | - | SLC16A7 or SLC16A1 | -
Thyroidgland_2OBUTt | Thyroidgland_h [extracellular space] + Thyroidgland_2obut [extracellular space] ⇌ Thyroidgland_h [cytosol] + Thyroidgland_2obut [cytosol] | several | - | SLC16A7 | -
Thyroidgland_r1455 | Thyroidgland_h [cytosol] + Thyroidgland_phe_L [cytosol] → Thyroidgland_h [mitochondrion] + Thyroidgland_phe_L [mitochondrion] | several | - | - | -
Thyroidgland_r1456 | Thyroidgland_h [cytosol] + Thyroidgland_phe_L [mitochondrion] → Thyroidgland_h [mitochondrion] + Thyroidgland_phe_L [cytosol] | several | - | - | -
Thyroidgland_r1587 | Thyroidgland_ser_L [extracellular space] + Thyroidgland_phe_L [cytosol] ⇌ Thyroidgland_ser_L [cytosol] + Thyroidgland_phe_L [extracellular space] | several | - | SLC7A5 | -
Thyroidgland_r1625 | Thyroidgland_phe_L [extracellular space] + Thyroidgland_hom_L [cytosol] ⇌ Thyroidgland_phe_L [cytosol] + Thyroidgland_hom_L [extracellular space] | several | - | SLC7A5 | -
Thyroidgland_r2535 | Thyroidgland_hom_L [extracellular space] ⇌ Thyroidgland_hom_L [cytosol] | several | - | SLC43A1 | -
Thyroidgland_PHEtec | Thyroidgland_phe_L [extracellular space] ⇌ Thyroidgland_phe_L [cytosol] | several | - | SLC16A10 or SLC43A2 or SLC43A1 | -
Thyroidgland_r1435 | Thyroidgland_ser_L [cytosol] → Thyroidgland_ser_L [mitochondrion] | several | - | - | -
Thyroidgland_r1586 | Thyroidgland_ser_L [extracellular space] + Thyroidgland_trp_L [cytosol] ⇌ Thyroidgland_ser_L [cytosol] + Thyroidgland_trp_L [extracellular space] | several | - | SLC7A5 | -
Thyroidgland_r2526 | Thyroidgland_ser_L [extracellular space] ⇌ Thyroidgland_ser_L [cytosol] | several | - | SLC43A1 | -
Thyroidgland_r1588 | Thyroidgland_ser_L [extracellular space] + Thyroidgland_tyr_L [cytosol] ⇌ Thyroidgland_ser_L [cytosol] + Thyroidgland_tyr_L [extracellular space] | several | - | SLC7A5 | -
Thyroidgland_TYRt | Thyroidgland_tyr_L [extracellular space] ⇌ Thyroidgland_tyr_L [cytosol] | several | - | SLC16A10 | -
Thyroidgland_r1574 | Thyroidgland_gln_L [extracellular space] + Thyroidgland_trp_L [cytosol] ⇌ Thyroidgland_gln_L [cytosol] + Thyroidgland_trp_L [extracellular space] | several | - | SLC7A5 | -
Thyroidgland_GLNtm | Thyroidgland_gln_L [cytosol] → Thyroidgland_gln_L [mitochondrion] | several | - | - | -
Thyroidgland_r1584 | Thyroidgland_gln_L [extracellular space] + Thyroidgland_ile_L [cytosol] ⇌ Thyroidgland_gln_L [cytosol] + Thyroidgland_ile_L [extracellular space] | several | - | SLC7A5 | -
Thyroidgland_r2525 | Thyroidgland_gln_L [extracellular space] ⇌ Thyroidgland_gln_L [cytosol] | several | - | SLC43A1 | -
Thyroidgland_ILEtec | Thyroidgland_ile_L [extracellular space] ⇌ Thyroidgland_ile_L [cytosol] | several | - | SLC43A1 or SLC43A2 | -
Thyroidgland_TRPt | Thyroidgland_trp_L [extracellular space] ⇌ Thyroidgland_trp_L [cytosol] | several | - | SLC6A14 or (SLC6A19 and CLTRN) or (SLC6A19 and ACE2) | -
Thyroidgland_GLYSNAT5tc | Thyroidgland_h [cytosol] + Thyroidgland_na1 [extracellular space] + Thyroidgland_gly [extracellular space] ⇌ Thyroidgland_h [extracellular space] + Thyroidgland_na1 [cytosol] + Thyroidgland_gly [cytosol] | several | - | SLC38A5 | -
Thyroidgland_GLYt7_211_r | 2 Thyroidgland_na1 [extracellular space] + Thyroidgland_gly [extracellular space] + Thyroidgland_cl [extracellular space] ⇌ 2 Thyroidgland_na1 [cytosol] + Thyroidgland_gly [cytosol] + Thyroidgland_cl [cytosol] | several | - | SLC6A9 or SLC6A9 | -
Thyroidgland_HCO3_CLt | Thyroidgland_hco3 [extracellular space] + Thyroidgland_cl [cytosol] ⇌ Thyroidgland_hco3 [cytosol] + Thyroidgland_cl [extracellular space] | several | - | SLC4A2 or SLC4A9 or SLC4A1 or SLC4A3 or SLC4A3 | -
Thyroidgland_CLFORtex | Thyroidgland_cl [extracellular space] + 2 Thyroidgland_for [cytosol] → Thyroidgland_cl [cytosol] + 2 Thyroidgland_for [extracellular space] | several | - | SLC26A4 | -
Thyroidgland_KCC2t | Thyroidgland_nh4 [extracellular space] + Thyroidgland_cl [extracellular space] ⇌ Thyroidgland_nh4 [cytosol] + Thyroidgland_cl [cytosol] | several | - | SLC12A4 or SLC12A7 or SLC12A6 | -
Thyroidgland_SO4CLtex2 | Thyroidgland_cl [cytosol] + 2 Thyroidgland_so4 [extracellular space] → Thyroidgland_cl [extracellular space] + 2 Thyroidgland_so4 [cytosol] | several | - | SLC26A6 or SLC26A6 or SLC26A6 | -
Thyroidgland_GLYt7_311_r | 3 Thyroidgland_na1 [extracellular space] + Thyroidgland_gly [extracellular space] + Thyroidgland_cl [extracellular space] ⇌ 3 Thyroidgland_na1 [cytosol] + Thyroidgland_gly [cytosol] + Thyroidgland_cl [cytosol] | several | - | SLC6A5 | -
Thyroidgland_BALAPAT1tc2 | 2 Thyroidgland_na1 [extracellular space] + Thyroidgland_cl [extracellular space] + Thyroidgland_cala [extracellular space] ⇌ 2 Thyroidgland_na1 [cytosol] + Thyroidgland_cl [cytosol] + Thyroidgland_cala [cytosol] | several | - | - | -
Thyroidgland_BALABETAtc2 | Thyroidgland_h [extracellular space] + Thyroidgland_cala [extracellular space] ⇌ Thyroidgland_h [cytosol] + Thyroidgland_cala [cytosol] | several | - | - | -

Subsystem: Transport